One subsystem of AGORA2 Salmonella enterica subsp enterica serovar Enteritidis str CVM 69 4941, a genome-scale metabolic model of Salmonella enterica subsp enterica serovar Enteritidis str CVM 69 4941, version 2.01: 16 reactions and 18 genes.

reaction | equation | compartment | EC | gene rule | PMID
arabinose-5-phosphate isomerase | D-ribulose 5-phosphate(2-) <-> D-Arabinose 5-phosphate | cytosol | 5.3.1.13 | SEEE4941_RS40565 | -
altronate hydrolase | D-Altronate -> 2-Dehydro-3-deoxy-D-gluconate + H2O | cytosol | 4.2.1.7 | SEEE4941_RS39005 | -
2-dehydro-3-deoxygluconokinase | 2-Dehydro-3-deoxy-D-gluconate + ATP -> 2-Dehydro-3-deoxy-D-gluconate 6-phosphate + ADP + H+ | cytosol | 2.7.1.178, 2.7.1.45 | SEEE4941_RS35490 | -
L-arabinose isomerase | L-arabinose <-> L-Ribulose | cytosol | 5.3.1.4 | SEEE4941_RS30370 | -
glucuronate isomerase (D-glucuronate) | D-glucuronate <-> D-Fructuronate | cytosol | 5.3.1.12 | SEEE4941_RS41425 | -
Mannonate oxidoreductase | D-Mannonate + NAD+ <-> D-Fructuronate + H+ + NADH | cytosol | 1.1.1.57 | SEEE4941_RS41685 or SEEE4941_RS32495 or SEEE4941_RS41430 | -
glucuronate isomerase (D-galacturonate) | D-Galacturonate <-> D-Tagaturonate | cytosol | 5.3.1.12 | SEEE4941_RS41425 | -
3-keto-L-gulonate 6-phosphate decarboxylase | 3-keto-L-gulonate-6-phosphate + H+ -> CO2 + L-Xylulose 5-phosphate | cytosol | 4.1.1.85 | SEEE4941_RS37085 | -
L-ribulose-5-phosphate 3-epimerase | L-Ribulose 5-phosphate <-> L-Xylulose 5-phosphate | cytosol | 5.1.3.22, 5.-.-.- | 930768.3.2288_38.peg or 930768.3.2772_37.peg or 930768.3.3831_38.peg | -
Lacaldehyde reductase (R-propane-1,2-diol forming), NADPH | H+ + (R)-lactaldehyde + NADPH <-> (R)-propane-1,2-diol + NADP+ | cytosol | 1.1.1.21 | SEEE4941_RS33910 | -
D-mannonate hydrolyase | D-Mannonate -> 2-Dehydro-3-deoxy-D-gluconate + H2O | cytosol | 4.2.1.8 | SEEE4941_RS41435 | -
L-ribulose-phosphate 4-epimerase | L-Ribulose 5-phosphate <-> D-xylulose 5-phosphate(2-) | cytosol | 5.1.3.4 | SEEE4941_RS30375 | -
Rhamnulokinase | ATP + L-xylulose <-> ADP + H+ + L-Xylulose 1-phosphate | cytosol | 2.7.1.5 | SEEE4941_RS42185 | -
xylose isomerase | aldehydo-D-xylose <-> D-xylulose | cytosol | 5.3.1.5 | SEEE4941_RS35755 | -
3-Dehydro-L-gulonate:NAD+ 2-oxidoreductase | 3-dehydro-L-gulonate + NADP+ <-> (4R,5S)-4,5,6-trihydroxy-2,3-dioxohexanoate + H+ + NADPH | cytosol | 1.1.1.130 | SEEE4941_RS35790 | -
2,3 dioxo-L-gulonate reductase | (4R,5S)-4,5,6-trihydroxy-2,3-dioxohexanoate + H+ + NADH -> 3-dehydro-L-gulonate + NAD+ | cytosol | 1.1.1.- | SEEE4941_RS35790 | -

Genes: SEEE4941_RS35790, SEEE4941_RS40565, SEEE4941_RS39005, SEEE4941_RS30370, SEEE4941_RS35490, SEEE4941_RS41425, SEEE4941_RS37085, SEEE4941_RS33910, SEEE4941_RS41685, SEEE4941_RS32495, SEEE4941_RS41430, SEEE4941_RS41435, 930768.3.2288_38.peg, 930768.3.2772_37.peg, 930768.3.3831_38.peg, SEEE4941_RS30375, SEEE4941_RS42185, SEEE4941_RS35755

Subsystem: Pentose and glucuronate interconversions